One subsystem of Path2Models BMID000000141826, a genome-scale metabolic model of Desulfotomaculum carboxydivorans (strain DSM 14880 / VKM B-2319 / CO-1-SRB): 16 reactions and 14 genes.
The model assigns no subsystems; reactions are grouped by the KEGG pathway of their KEGG reaction, so a group may be only a fragment of its pathway. Arrows are two-way because the pipeline did not curate directions.

reaction | equation | compartment | EC | gene rule | PMID
Biotinyl-5'-AMP:apo-[carboxylase] ligase (AMP-forming) | H(+) + AMP + Holo-[carboxylase] <-> biotinyl-5'-AMP + Apo-[carboxylase] | intracellular | 6.3.4.10, 6.3.4.11, 6.3.4.15, 6.3.4.9 | Desca_0160 | -
biotin:CoA ligase (AMP-forming) | H(+) + ATP + biotin <-> diphosphate(3-) + biotinyl-5'-AMP | intracellular | 6.2.1.11, 6.3.4.10, 6.3.4.11, 6.3.4.15, 6.3.4.9 | Desca_0160 | -
6-Carboxyhyxanoate:CoA ligase (AMP-forming) | diphosphate(3-) + AMP + pimeloyl-CoA(5-) <-> CoA + pimelate(2-) + ATP | intracellular | 6.2.1.14 | MetaCyc_GHXC_68_MONOMER | -
7,8-Diaminononanoate:carbon-dioxide cyclo-ligase | 3 H(+) + dethiobiotin(1-) + ADP + phosphate <-> 7,8-diaminononanoate cation + CO(2) + ATP | intracellular | 6.3.3.3 | Desca_0054 or MetaCyc_GHXC_67_MONOMER | -
6-Carboxyhexanoyl-CoA:L-alanine C-carboxyhexanoyltransferase (decarboxylating) | H(+) + L-alanine zwitterion + pimeloyl-CoA(5-) <-> 8-amino-7-oxononanoic acid zwitterion + CoA + CO(2) | intracellular | 2.3.1.47 | Desca_0055 or MetaCyc_GHXC_68_MONOMER | -
S-Adenosyl-L-methionine:8-amino-7-oxononanoate aminotransferase | 8-amino-7-oxononanoic acid zwitterion + S-adenosyl-L-methionine <-> 7,8-diaminononanoate cation + S-adenosyl-4-methylthio-2-oxobutanoate | intracellular | 2.6.1.62 | Desca_0058 or MetaCyc_GHXC_71_MONOMER | -
RXN-11484.c | 8-amino-7-oxononanoic acid zwitterion + CO(2) + holo-[acyl-carrier protein] <-> Pimelyl-[acyl-carrier protein] + L-alanine zwitterion | intracellular | 2.3.1.47 | Desca_0055 | -
pimelyl-[acyl-carrier protein] methyl ester hydrolase | Pimelyl-[acyl-carrier protein] + methanol <-> Pimelyl-[acyl-carrier protein] methyl ester + H2O | intracellular | 3.1.1.85 | Desca_0056 | -
glutaryl-[acp]-methyl-ester:malonyl-[acyl-carrier protein] C-acyltransferase (decarboxylating) | CO(2) + holo-[acyl-carrier protein] + 3-Ketopimeloyl-[acp] methyl ester <-> carboxyacetyl-[acyl-carrier protein] + Glutaryl-[acp] methyl ester | intracellular | 2.3.1.179, 2.3.1.41 | Desca_1088 | -
S-adenosyl-L-methionine:malonyl-CoA O-methyltransferase | H(+) + S-adenosyl-L-homocysteine + Malonyl-[acp] methyl ester <-> S-adenosyl-L-methionine + carboxyacetyl-[acyl-carrier protein] | intracellular | 2.1.1.197 | Desca_0057 | -
dethiobiotin:sulfur sulfurtransferase | 2 H(+) + dethiobiotin(1-) + 2 S-adenosyl-L-methionine + 2 e(-) + a sulfur acceptor <-> biotin + 2 5'-deoxyadenosine + 2 L-methionine zwitterion | intracellular | 2.8.1.6 | Desca_0053 or Desca_1533 | -
malonyl-[acyl-carrier protein]-methyl-ester:malonyl-[acyl-carrier protein] C-acyltransferase | CO(2) + holo-[acyl-carrier protein] + 3-Ketoglutaryl-[acp] methyl ester <-> carboxyacetyl-[acyl-carrier protein] + Malonyl-[acp] methyl ester | intracellular | 2.3.1.179, 2.3.1.41 | Desca_1088 | -
3-hydroxyglutaryl-[acp]-methyl-ester:NADP+ oxidoreductase | H(+) + NADPH + 3-Ketoglutaryl-[acp] methyl ester <-> NADP(+) + 3-Hydroxyglutaryl-[acp] methyl ester | intracellular | 1.1.1.100 | Desca_1086 | -
3-hydroxyglutaryl-[acp]-methyl-ester hydro-lyase | H2O + Enoylglutaryl-[acp] methyl ester <-> 3-Hydroxyglutaryl-[acp] methyl ester | intracellular | 4.2.1.59 | Desca_2577 | -
3-hydroxypimeloyl-[acp]-methyl-ester:NADP+ oxidoreductase | H(+) + NADPH + 3-Ketopimeloyl-[acp] methyl ester <-> NADP(+) + 3-Hydroxypimeloyl-[acp] methyl ester | intracellular | 1.1.1.100 | Desca_1086 | -
3-hydroxypimeloyl-[acp]-methyl-ester hydro-lyase | H2O + Enoylpimeloyl-[acp] methyl ester <-> 3-Hydroxypimeloyl-[acp] methyl ester | intracellular | 4.2.1.59 | Desca_2577 | -

Subsystem: Biotin metabolism